Pathway: Biosynthesis of siderophore group nonribosomal peptides - Bacillus anthracis SVA11
KEGG pathway bans01053
Organism: Bacillus anthracis SVA11 (Prokaryotes > Bacteria > Bacilli > Bacillus)
Projected from a reference pathway through KEGG orthologs, so not all of it need apply to this organism.
Class: Metabolism > Metabolism of terpenoids and polyketides

## Reactions
Chorismate <=> Isochorismate (R01717, EC 5.4.4.2). Catalysed by isochorismate synthase: BAPAT_2262; menaquinone-specific isochorismate synthase: BAPAT_4904.
Isochorismate => (2S,3S)-2,3-Dihydro-2,3-dihydroxybenzoate. Isochorismate + H2O <=> (2S,3S)-2,3-Dihydro-2,3-dihydroxybenzoate + Pyruvate (R03037, EC 3.3.2.1). Catalysed by bifunctional isochorismate lyase / aryl carrier protein: BAPAT_2264.
(2S,3S)-2,3-Dihydro-2,3-dihydroxybenzoate => 2,3-Dihydroxybenzoate. (2S,3S)-2,3-Dihydro-2,3-dihydroxybenzoate + NAD+ <=> 2,3-Dihydroxybenzoate + NADH + H+ (R01505, EC 1.3.1.28). Catalysed by 2,3-dihydro-2,3-dihydroxybenzoate dehydrogenase: BAPAT_2261.
2,3-Dihydroxybenzoate => Enterochelin. 6 ATP + 3 2,3-Dihydroxybenzoate + 3 L-Serine <=> Enterochelin + 6 AMP + 6 Diphosphate (R07644, EC 6.3.2.14). Catalysed by bifunctional isochorismate lyase / aryl carrier protein: BAPAT_2264; 2,3-dihydroxybenzoate---[aryl-carrier protein] ligase: BAPAT_2263.

## Other genes on the map
BAPAT_2265: Amino acid adenylation domain protein [K04780; EC 6.2.1.66]
BAPAT_2266: Amino acid adenylation domain protein [K04780; EC 6.2.1.66]
